Transport, Inner Membrane in an organism or community that the file does not name (part 2 of 2)
Subsystem of 709_or_mb1_mdr_rdr_dp_mb2_lib_bz_fix (emmaatlls/git_repository_emma), a genome-scale metabolic model of an organism or community that the file does not name. It holds 186 reactions and 101 genes.
The model file names no subsystems; reactions are grouped by the subsystem or pathway that their identifiers have in BiGG, VMH, KEGG or MetaCyc, so a group may be only a fragment of its pathway.

103. Phosphatidate transport via ABC system (n-C14:0, periplasm) (PA140abcpp)
   ATP [cytosol] + H2O [cytosol] + 1,2-ditetradecanoyl-sn-glycerol 3-phosphate [cytosol] => ADP [cytosol] + H+ [cytosol] + 1,2-ditetradecanoyl-sn-glycerol 3-phosphate [periplasm] + Phosphate [cytosol]
   Genes: BFONLB_03543 or BFONLB_05366 or BFONLB_06274

104. Phosphatidate transport via ABC system (n-C16:0, periplasm) (PA160abcpp)
   ATP [cytosol] + H2O [cytosol] + 1,2-dihexadecanoyl-sn-glycerol 3-phosphate [cytosol] => ADP [cytosol] + H+ [cytosol] + 1,2-dihexadecanoyl-sn-glycerol 3-phosphate [periplasm] + Phosphate [cytosol]
   Genes: BFONLB_03543 or BFONLB_05366 or BFONLB_06274

105. Phosphatidate transport via ABC system (n-C16:1, periplasm) (PA161abcpp)
   ATP [cytosol] + H2O [cytosol] + 1,2-dihexadec-9-enoyl-sn-glycerol 3-phosphate [cytosol] => ADP [cytosol] + H+ [cytosol] + 1,2-dihexadec-9-enoyl-sn-glycerol 3-phosphate [periplasm] + Phosphate [cytosol]
   Genes: BFONLB_03543 or BFONLB_05366 or BFONLB_06274

106. Phosphatidate transport via ABC system (n-C18:0, periplasm) (PA180abcpp)
   ATP [cytosol] + H2O [cytosol] + 1,2-dioctadecanoyl-sn-glycerol 3-phosphate [cytosol] => ADP [cytosol] + H+ [cytosol] + 1,2-dioctadecanoyl-sn-glycerol 3-phosphate [periplasm] + Phosphate [cytosol]
   Genes: BFONLB_03543 or BFONLB_05366 or BFONLB_06274

107. Phosphatidate transport via ABC system (n-C18:1, periplasm) (PA181abcpp)
   ATP [cytosol] + H2O [cytosol] + 1,2-dioctadec-11-enoyl-sn-glycerol 3-phosphate [cytosol] => ADP [cytosol] + H+ [cytosol] + 1,2-dioctadec-11-enoyl-sn-glycerol 3-phosphate [periplasm] + Phosphate [cytosol]
   Genes: BFONLB_03543 or BFONLB_05366 or BFONLB_06274

108. Phosphatidylethanolamine transport via ABC system (n-C12:0, periplasm) (PE120abcpp)
   ATP [cytosol] + H2O [cytosol] + Phosphatidylethanolamine (didodecanoyl, n-C12:0) [cytosol] => ADP [cytosol] + H+ [cytosol] + Phosphatidylethanolamine (didodecanoyl, n-C12:0) [periplasm] + Phosphate [cytosol]
   Genes: BFONLB_03543 or BFONLB_05366 or BFONLB_06274

109. Phosphatidylethanolamine transport via ABC system (n-C14:0, periplasm) (PE140abcpp)
   ATP [cytosol] + H2O [cytosol] + Phosphatidylethanolamine (ditetradecanoyl, n-C14:0) [cytosol] => ADP [cytosol] + H+ [cytosol] + Phosphatidylethanolamine (ditetradecanoyl, n-C14:0) [periplasm] + Phosphate [cytosol]
   Genes: BFONLB_03543 or BFONLB_05366 or BFONLB_06274

110. Phosphatidylethanolamine transport via ABC system (n-C14:1, periplasm) (PE141abcpp)
   ATP [cytosol] + H2O [cytosol] + Phosphatidylethanolamine (ditetradec-7-enoyl, n-C14:1) [cytosol] => ADP [cytosol] + H+ [cytosol] + Phosphatidylethanolamine (ditetradec-7-enoyl, n-C14:1) [periplasm] + Phosphate [cytosol]
   Genes: BFONLB_03543 or BFONLB_05366 or BFONLB_06274

111. Phosphatidylethanolamine transport via ABC system (n-C16:0, periplasm) (PE160abcpp)
   ATP [cytosol] + H2O [cytosol] + Phosphatidylethanolamine (dihexadecanoyl, n-C16:0) [cytosol] => ADP [cytosol] + H+ [cytosol] + Phosphatidylethanolamine (dihexadecanoyl, n-C16:0) [periplasm] + Phosphate [cytosol]
   Genes: BFONLB_03543 or BFONLB_05366 or BFONLB_06274

112. Phosphatidylethanolamine transport via ABC system (n-C16:1, periplasm) (PE161abcpp)
   ATP [cytosol] + H2O [cytosol] + Phosphatidylethanolamine (dihexadec-9enoyl, n-C16:1) [cytosol] => ADP [cytosol] + H+ [cytosol] + Phosphatidylethanolamine (dihexadec-9enoyl, n-C16:1) [periplasm] + Phosphate [cytosol]
   Genes: BFONLB_03543 or BFONLB_05366 or BFONLB_06274

113. Phosphatidylethanolamine transport via ABC system (n-C18:0, periplasm) (PE180abcpp)
   ATP [cytosol] + H2O [cytosol] + Phosphatidylethanolamine (dioctadecanoyl, n-C18:0) [cytosol] => ADP [cytosol] + H+ [cytosol] + Phosphatidylethanolamine (dioctadecanoyl, n-C18:0) [periplasm] + Phosphate [cytosol]
   Genes: BFONLB_03543 or BFONLB_05366 or BFONLB_06274

114. Phosphatidylethanolamine transport via ABC system (n-C18:1, periplasm) (PE181abcpp)
   ATP [cytosol] + H2O [cytosol] + Phosphatidylethanolamine (dioctadec-11-enoyl, n-C18:1) [cytosol] => ADP [cytosol] + H+ [cytosol] + Phosphatidylethanolamine (dioctadec-11-enoyl, n-C18:1) [periplasm] + Phosphate [cytosol]
   Genes: BFONLB_03543 or BFONLB_05366 or BFONLB_06274

115. Phosphoenolpyruvate phosphate antiporter periplasm (PEPt6pp)
   Phosphoenolpyruvate [periplasm] + Phosphate [cytosol] => Phosphoenolpyruvate [cytosol] + Phosphate [periplasm]
   Genes: BFONLB_06196

116. N-Acetyl-D-glucosamine transport via PEP:Pyr PTS  (periplasm) (ACGAptspp)
   N-Acetyl-D-glucosamine [periplasm] + Phosphoenolpyruvate [cytosol] => N-Acetyl-D-glucosamine 6-phosphate [cytosol] + Pyruvate [cytosol]
   Genes: BFONLB_05394 or BFONLB_05464

117. Cellobiose transport via PEPPyr PTS (CELBpts)
   Phosphoenolpyruvate [cytosol] + Cellobiose [extracellular space] => Pyruvate [cytosol] + 6-Phospho-beta-D-glucosyl-(1,4)-D-glucose [cytosol]
   Genes: BFONLB_06246 or BFONLB_06302 or (BFONLB_01677 and BFONLB_01678) or (BFONLB_01677 and BFONLB_01678 and BFONLB_06242) or (BFONLB_01677 and BFONLB_01678 and BFONLB_06241 and BFONLB_06242 and BFONLB_06243)

118. D-glucose transport via PEP:Pyr PTS (periplasm) (GLCptspp)
   D-Glucose [periplasm] + Phosphoenolpyruvate [cytosol] => D-Glucose 6-phosphate [cytosol] + Pyruvate [cytosol]
   Genes: BFONLB_05464

119. Phosphatidylglycerol transport via ABC system (n-C12:0, periplasm) (PG120abcpp)
   ATP [cytosol] + H2O [cytosol] + Phosphatidylglycerol (didodecanoyl, n-C12:0) [cytosol] => ADP [cytosol] + H+ [cytosol] + Phosphatidylglycerol (didodecanoyl, n-C12:0) [periplasm] + Phosphate [cytosol]
   Genes: BFONLB_03543 or BFONLB_05366 or BFONLB_06274

120. Phosphatidylglycerol transport via ABC system (n-C14:0, periplasm) (PG140abcpp)
   ATP [cytosol] + H2O [cytosol] + Phosphatidylglycerol (ditetradecanoyl, n-C14:0) [cytosol] => ADP [cytosol] + H+ [cytosol] + Phosphatidylglycerol (ditetradecanoyl, n-C14:0) [periplasm] + Phosphate [cytosol]
   Genes: BFONLB_03543 or BFONLB_05366 or BFONLB_06274

121. Phosphatidylglycerol transport via ABC system (n-C14:1, periplasm) (PG141abcpp)
   ATP [cytosol] + H2O [cytosol] + Phosphatidylglycerol (ditetradec-7-enoyl, n-C14:1) [cytosol] => ADP [cytosol] + H+ [cytosol] + Phosphatidylglycerol (ditetradec-7-enoyl, n-C14:1) [periplasm] + Phosphate [cytosol]
   Genes: BFONLB_03543 or BFONLB_05366 or BFONLB_06274

122. Phosphatidylglycerol transport via ABC system (n-C16:0, periplasm) (PG160abcpp)
   ATP [cytosol] + H2O [cytosol] + Phosphatidylglycerol (dihexadecanoyl, n-C16:0) [cytosol] => ADP [cytosol] + H+ [cytosol] + Phosphatidylglycerol (dihexadecanoyl, n-C16:0) [periplasm] + Phosphate [cytosol]
   Genes: BFONLB_03543 or BFONLB_05366 or BFONLB_06274

123. Phosphatidylglycerol transport via ABC system (n-C16:1, periplasm) (PG161abcpp)
   ATP [cytosol] + H2O [cytosol] + Phosphatidylglycerol (dihexadec-9-enoyl, n-C16:1) [cytosol] => ADP [cytosol] + H+ [cytosol] + Phosphatidylglycerol (dihexadec-9-enoyl, n-C16:1) [periplasm] + Phosphate [cytosol]
   Genes: BFONLB_03543 or BFONLB_05366 or BFONLB_06274

124. Phosphatidylglycerol transport via ABC system (n-C18:0, periplasm) (PG180abcpp)
   ATP [cytosol] + H2O [cytosol] + Phosphatidylglycerol (dioctadecanoyl, n-C18:0) [cytosol] => ADP [cytosol] + H+ [cytosol] + Phosphatidylglycerol (dioctadecanoyl, n-C18:0) [periplasm] + Phosphate [cytosol]
   Genes: BFONLB_03543 or BFONLB_05366 or BFONLB_06274

125. Phosphatidylglycerol transport via ABC system (n-C18:1, periplasm) (PG181abcpp)
   ATP [cytosol] + H2O [cytosol] + Phosphatidylglycerol (dioctadec-11-enoyl, n-C18:1) [cytosol] => ADP [cytosol] + H+ [cytosol] + Phosphatidylglycerol (dioctadec-11-enoyl, n-C18:1) [periplasm] + Phosphate [cytosol]
   Genes: BFONLB_03543 or BFONLB_05366 or BFONLB_06274

126. Phosphatidylglycerophosphate transport via ABC system (n-C12:0, periplasm) (PGP120abcpp)
   ATP [cytosol] + H2O [cytosol] + Phosphatidylglycerophosphate (didodecanoyl, n-C12:0) [cytosol] => ADP [cytosol] + H+ [cytosol] + Phosphatidylglycerophosphate (didodecanoyl, n-C12:0) [periplasm] + Phosphate [cytosol]
   Genes: BFONLB_03543 or BFONLB_05366 or BFONLB_06274

127. Phosphatidylglycerophosphate transport via ABC system (n-C16:1, periplasm) (PGP161abcpp)
   ATP [cytosol] + H2O [cytosol] + Phosphatidylglycerophosphate (dihexadec-9-enoyl, n-C16:1) [cytosol] => ADP [cytosol] + H+ [cytosol] + Phosphatidylglycerophosphate (dihexadec-9-enoyl, n-C16:1) [periplasm] + Phosphate [cytosol]
   Genes: BFONLB_03543 or BFONLB_05366 or BFONLB_06274

128. Phosphatidylglycerophosphate transport via ABC system (n-C18:1, periplasm) (PGP181abcpp)
   ATP [cytosol] + H2O [cytosol] + Phosphatidylglycerophosphate (dioctadec-11-enoyl, n-C18:1) [cytosol] => ADP [cytosol] + H+ [cytosol] + Phosphatidylglycerophosphate (dioctadec-11-enoyl, n-C18:1) [periplasm] + Phosphate [cytosol]
   Genes: BFONLB_03543 or BFONLB_05366 or BFONLB_06274

129. Protoheme transport via ABC system (periplasm) (PHEMEabcpp), EC 3.6.3.41
   ATP [cytosol] + H2O [cytosol] + Protoheme [cytosol] => ADP [cytosol] + H+ [cytosol] + Protoheme [periplasm] + Phosphate [cytosol]
   Genes: BFONLB_00901

130. Pantothenate sodium symporter (periplasm) (PNTOt4pp)
   Sodium [periplasm] + (R)-Pantothenate [periplasm] => Sodium [cytosol] + (R)-Pantothenate [cytosol]
   Genes: BFONLB_02293

131. Na+/Propionate symporter (periplasm) (PPAt4pp)
   Sodium [periplasm] + Propionate (n-C3:0) [periplasm] => Sodium [cytosol] + Propionate (n-C3:0) [cytosol]

132. L-Prolinylglycine (Pro-Gly) transport via ABC system (periplasm) (PROGLYabcpp)
   ATP [cytosol] + H2O [cytosol] + L-Prolinylglycine [periplasm] => ADP [cytosol] + H+ [cytosol] + Phosphate [cytosol] + L-Prolinylglycine [cytosol]
   Genes: BFONLB_03016 or BFONLB_04976 or (BFONLB_03684 and BFONLB_04976) or (BFONLB_04976 and BFONLB_04977) or (BFONLB_03684 and BFONLB_04976 and BFONLB_05674)

133. L-proline transport via ABC system (periplasm) (PROabcpp)
   ATP [cytosol] + H2O [cytosol] + L-Proline [periplasm] => ADP [cytosol] + H+ [cytosol] + Phosphate [cytosol] + L-Proline [cytosol]
   Genes: BFONLB_00901 or BFONLB_06908

134. L-proline reversible transport via proton symport (periplasm) (PROt2rpp)
   H+ [periplasm] + L-Proline [periplasm] => H+ [cytosol] + L-Proline [cytosol]
   Genes: BFONLB_05182

135. Putrescine transport via ABC system (periplasm) (PTRCabcpp), EC 3.6.3.31
   ATP [cytosol] + H2O [cytosol] + Putrescine [periplasm] => ADP [cytosol] + H+ [cytosol] + Phosphate [cytosol] + Putrescine [cytosol]
   Genes: BFONLB_04577 or (BFONLB_02936 and BFONLB_04577) or (BFONLB_04577 and BFONLB_04579) or (BFONLB_04575 and BFONLB_04577 and BFONLB_04579)

136. Pyruvate reversible transport via proton symport (periplasm) (PYRt2rpp)
   H+ [periplasm] + Pyruvate [periplasm] => H+ [cytosol] + Pyruvate [cytosol]

137. D-ribose transport via ABC system (periplasm) (RIBabcpp), EC 3.6.3.17
   ATP [cytosol] + H2O [cytosol] + D-Ribose [periplasm] => ADP [cytosol] + H+ [cytosol] + Phosphate [cytosol] + D-Ribose [cytosol]
   Genes: BFONLB_01995 or (BFONLB_01994 and BFONLB_05214) or (BFONLB_05214 and BFONLB_06345)

138. Salmochelin S4 transport via ABC system periplasm (SALCHS4abcpp)
   ATP [cytosol] + H2O [cytosol] + Salmochelin-S4 [cytosol] => ADP [cytosol] + H+ [cytosol] + Phosphate [cytosol] + Salmochelin-S4 [periplasm]
   Genes: BFONLB_01069

139. Sulfite transport via ABC system (periplasm) (SO3abcpp)
   ATP [cytosol] + H2O [cytosol] + Sulfite [periplasm] => ADP [cytosol] + H+ [cytosol] + Phosphate [cytosol] + Sulfite [cytosol]
   Genes: BFONLB_04171

140. Taurine transport via ABC system (periplasm) (TAURabcpp), EC 3.6.3.36
   ATP [cytosol] + H2O [cytosol] + Taurine [periplasm] => ADP [cytosol] + H+ [cytosol] + Phosphate [cytosol] + Taurine [cytosol]
   Genes: BFONLB_06658

141. Thymidine transport in via proton symport (periplasm) (THMDt2pp)
   H+ [periplasm] + Thymidine [periplasm] => H+ [cytosol] + Thymidine [cytosol]
   Genes: BFONLB_06367

142. L-threonine transport via ABC system (periplasm) (THRabcpp)
   ATP [cytosol] + H2O [cytosol] + L-Threonine [periplasm] => ADP [cytosol] + H+ [cytosol] + Phosphate [cytosol] + L-Threonine [cytosol]
   Genes: BFONLB_03997 or (BFONLB_03995 and BFONLB_03997)

143. Trinitrotoluene transport via diffusion  periplasm to cytosol  irreversible (TNTtpp)
   2 4 6 Trinitrotoluene [periplasm] => 2 4 6 Trinitrotoluene [cytosol]

144. Toluene transport via diffusion (TOLtpp)
   Toluene [periplasm] => Toluene [cytosol]

145. Urea transport via facilitate diffusion (periplasm) (UREAtpp)
   Urea [periplasm] <=> Urea [cytosol]

146. Uridine transport in via proton symport (periplasm) (URIt2pp)
   H+ [periplasm] + Uridine [periplasm] => H+ [cytosol] + Uridine [cytosol]
   Genes: BFONLB_06367

147. Zinc transport out via antiport (periplasm) (ZN2t4pp)
   H+ [periplasm] + Potassium [periplasm] + Zinc [cytosol] => H+ [cytosol] + Potassium [cytosol] + Zinc [periplasm]
   Genes: BFONLB_05155 or BFONLB_06875 or (BFONLB_05155 and BFONLB_07026) or (BFONLB_06875 and BFONLB_07026)

148. Autoinducer-2 ABC transporter (AI2abcpp)
   ATP [cytosol] + H2O [cytosol] + (2R,4S)-2-methyl-2,3,3,4-tetrahydroxytetrahydrofuran [periplasm] => ADP [cytosol] + H+ [cytosol] + (2R,4S)-2-methyl-2,3,3,4-tetrahydroxytetrahydrofuran [cytosol] + Phosphate [cytosol]
   Genes: BFONLB_02937 and BFONLB_02938 and BFONLB_02939 and BFONLB_02940

149. Quorum signal AI-2 exporter (AI2tpp)
   (2R,4S)-2-methyl-2,3,3,4-tetrahydroxytetrahydrofuran [cytosol] => (2R,4S)-2-methyl-2,3,3,4-tetrahydroxytetrahydrofuran [periplasm]
   Genes: BFONLB_02990

150. L-arabinose transport via ABC system (periplasm) (ARBabcpp), EC 3.6.3.17
   L-Arabinose [periplasm] + ATP [cytosol] + H2O [cytosol] => ADP [cytosol] + L-Arabinose [cytosol] + H+ [cytosol] + Phosphate [cytosol]
   Genes: BFONLB_01994

151. L-arabinose transport via proton antiport (periplasm) (ARBt3ipp)
   L-Arabinose [cytosol] + H+ [periplasm] => L-Arabinose [periplasm] + H+ [cytosol]
   Genes: BFONLB_06359 or BFONLB_06409

152. Arsenate reversible transport via symport (periplasm) (ASO4rt2rpp)
   Arsenate [periplasm] + H+ [periplasm] => Arsenate [cytosol] + H+ [cytosol]

153. Arsenate transporter via sodium antiport (periplasm) (ASO4t4pp)
   Arsenate [cytosol] + Sodium [periplasm] => Arsenate [periplasm] + Sodium [cytosol]
   Genes: BFONLB_04015

154. Choline transport via proton antiport (periplasm) (CHLt3pp)
   Choline [cytosol] + H+ [periplasm] => Choline [periplasm] + H+ [cytosol]
   Genes: BFONLB_05520

155. Choline  sodium cotransport (CHOLt4ipp)
   Choline [periplasm] + Sodium [periplasm] => Choline [cytosol] + Sodium [cytosol]
   Genes: BFONLB_05994

156. Chromate transport via ABC system (periplasm) (CRO4abcpp)
   ATP [cytosol] + Chromate [periplasm] + H2O [cytosol] => ADP [cytosol] + Chromate [cytosol] + H+ [cytosol] + Phosphate [cytosol]
   Genes: BFONLB_04171

157. Chromate transport out via proton antiport (cytoplasm to periplasm) (CRO4t3pp)
   Chromate [cytosol] + H+ [periplasm] => Chromate [periplasm] + H+ [cytosol]
   Genes: BFONLB_06251

158. L-cysteine export via ABC system (cytoplasm to periplasm) (CYSabc2pp), EC 3.6.3.21
   ATP [cytosol] + L-Cysteine [cytosol] + H2O [cytosol] => ADP [cytosol] + L-Cysteine [periplasm] + H+ [cytosol] + Phosphate [cytosol]
   Genes: BFONLB_06482

159. L-cysteine uptake via ABC system (periplasm) (CYSabcpp), EC 3.6.3.21
   ATP [cytosol] + L-Cysteine [periplasm] + H2O [cytosol] => ADP [cytosol] + L-Cysteine [cytosol] + H+ [cytosol] + Phosphate [cytosol]
   Genes: (BFONLB_05476 and BFONLB_05477) or (BFONLB_05476 and BFONLB_05676)

160. L-cysteine export via facilitated transport (CYStpp)
   L-Cysteine [cytosol] => L-Cysteine [periplasm]
   Genes: BFONLB_02864 or BFONLB_03538 or BFONLB_04009 or BFONLB_05422

161. D-arabinose transport via proton symport (periplasm) (DARBt2rpp)
   D Arabinose [periplasm] + H+ [periplasm] => D Arabinose [cytosol] + H+ [cytosol]

162. D-arabinose transport via proton antiport (periplasm) (DARBt3ipp)
   D Arabinose [cytosol] + H+ [periplasm] => D Arabinose [periplasm] + H+ [cytosol]
   Genes: BFONLB_06359

163. Iron (II) transport via ABC system (GTP) (periplasm) (FE2Gabcpp)
   Fe2+ [periplasm] + GTP [cytosol] + H2O [cytosol] => Fe2+ [cytosol] + GDP [cytosol] + H+ [cytosol] + Phosphate [cytosol]
   Genes: BFONLB_04361 or BFONLB_07138

164. Iron(II) transport out via antiport (periplasm) (FE2t4pp)
   Fe2+ [cytosol] + H+ [periplasm] + Potassium [periplasm] => Fe2+ [periplasm] + H+ [cytosol] + Potassium [cytosol]
   Genes: BFONLB_05155 or BFONLB_06875 or (BFONLB_05155 and BFONLB_07026) or (BFONLB_06875 and BFONLB_07026)

165. Glycine betaine transport via proton antiport (periplasm) (GLYBt3pp)
   Glycine betaine [cytosol] + H+ [periplasm] => Glycine betaine [periplasm] + H+ [cytosol]
   Genes: BFONLB_05520

166. Betaine transport  sodium symport (GLYBti4pp)
   Glycine betaine [periplasm] + Sodium [periplasm] => Glycine betaine [cytosol] + Sodium [cytosol]
   Genes: BFONLB_05994

167. Glutathione export via ABC system (cytoplasm to periplasm) (GTHRDabc2pp)
   ATP [cytosol] + Reduced glutathione [cytosol] + H2O [cytosol] => ADP [cytosol] + Reduced glutathione [periplasm] + H+ [cytosol] + Phosphate [cytosol]
   Genes: BFONLB_02109 or BFONLB_06482

168. Reduced glutathione via ABC system (periplasm) (GTHRDabcpp)
   ATP [cytosol] + Reduced glutathione [periplasm] + H2O [cytosol] => ADP [cytosol] + Reduced glutathione [cytosol] + H+ [cytosol] + Phosphate [cytosol]
   Genes: (BFONLB_04976 and BFONLB_04977) or (BFONLB_04976 and BFONLB_04977 and BFONLB_05672)

169. L-isoleucine transport via ABC system (periplasm) (ILEabcpp)
   ATP [cytosol] + H2O [cytosol] + L-Isoleucine [periplasm] => ADP [cytosol] + H+ [cytosol] + L-Isoleucine [cytosol] + Phosphate [cytosol]
   Genes: BFONLB_03997 or (BFONLB_03995 and BFONLB_03997) or (BFONLB_03997 and BFONLB_03998)

170. L-isoleucine transport out via proton antiport (periplasm) (ILEt3pp)
   H+ [periplasm] + L-Isoleucine [cytosol] => H+ [cytosol] + L-Isoleucine [periplasm]
   Genes: BFONLB_03259

171. L-leucine transport via ABC system (periplasm) (LEUabcpp)
   ATP [cytosol] + H2O [cytosol] + L-Leucine [periplasm] => ADP [cytosol] + H+ [cytosol] + L-Leucine [cytosol] + Phosphate [cytosol]
   Genes: BFONLB_00901 or BFONLB_03997 or (BFONLB_03995 and BFONLB_03997) or (BFONLB_03997 and BFONLB_03998)

172. L-leucine transport out via proton antiport (periplasm) (LEUt3pp)
   H+ [periplasm] + L-Leucine [cytosol] => H+ [cytosol] + L-Leucine [periplasm]
   Genes: BFONLB_03259

173. L-lysine transport via ABC system (periplasm) (LYSabcpp), EC 3.6.3.21
   ATP [cytosol] + H2O [cytosol] + L-Lysine [periplasm] => ADP [cytosol] + H+ [cytosol] + L-Lysine [cytosol] + Phosphate [cytosol]
   Genes: BFONLB_05476 or BFONLB_05477 or BFONLB_05625

174. L-lysine transport out via proton antiport (cytoplasm to periplasm) (LYSt3pp)
   H+ [periplasm] + L-Lysine [cytosol] => H+ [cytosol] + L-Lysine [periplasm]
   Genes: BFONLB_03613

175. L-lysine transport in via proton symport (periplasm) (LYSt2pp)
   H+ [periplasm] + L-Lysine [periplasm] => H+ [cytosol] + L-Lysine [cytosol]
   Genes: BFONLB_02852

176. Melibiose transport in via symport (periplasm) (MELIBt2pp)
   H+ [periplasm] + Melibiose [periplasm] => H+ [cytosol] + Melibiose [cytosol]

177. Melibiose transport in via antiport (periplasm) (MELIBt3ipp)
   H+ [periplasm] + Melibiose [cytosol] => H+ [cytosol] + Melibiose [periplasm]
   Genes: BFONLB_06359 or BFONLB_06409

178. L-methionine transport via ABC system (periplasm) (METabcpp)
   ATP [cytosol] + H2O [cytosol] + L-Methionine [periplasm] => ADP [cytosol] + H+ [cytosol] + L-Methionine [cytosol] + Phosphate [cytosol]
   Genes: BFONLB_05536 or BFONLB_06270 or (BFONLB_05536 and BFONLB_05719) or (BFONLB_05536 and BFONLB_05719 and BFONLB_05721)

179. L-methionine tranport out via proton antiport (periplasm) (METt3pp)
   H+ [periplasm] + L-Methionine [cytosol] => H+ [cytosol] + L-Methionine [periplasm]
   Genes: BFONLB_03259

180. L-serine reversible transport via proton symport (periplasm) (SERt2rpp)
   H+ [periplasm] + L-Serine [periplasm] => H+ [cytosol] + L-Serine [cytosol]
   Genes: BFONLB_02537

181. L-serine export via facilitated transport (SERtpp)
   L-Serine [cytosol] => L-Serine [periplasm]
   Genes: BFONLB_04009

182. Spermidine transport via ABC system (periplasm) (SPMDabcpp), EC 3.6.3.31
   ATP [cytosol] + H2O [cytosol] + Spermidine [periplasm] => ADP [cytosol] + H+ [cytosol] + Phosphate [cytosol] + Spermidine [cytosol]
   Genes: (BFONLB_04577 and BFONLB_04579) or (BFONLB_04575 and BFONLB_04577 and BFONLB_04579)

183. Spermidine transport out via proton antiport (periplasm) (SPMDt3pp)
   H+ [periplasm] + Spermidine [cytosol] => H+ [cytosol] + Spermidine [periplasm]
   Genes: BFONLB_01492

184. L-valine transport via ABC system (periplasm) (VALabcpp)
   ATP [cytosol] + H2O [cytosol] + L-Valine [periplasm] => ADP [cytosol] + H+ [cytosol] + Phosphate [cytosol] + L-Valine [cytosol]
   Genes: BFONLB_03997 or (BFONLB_03995 and BFONLB_03997) or (BFONLB_03997 and BFONLB_03998)

185. L-valine transport out via proton antiport (periplasm) (VALt3pp)
   H+ [periplasm] + L-Valine [cytosol] => H+ [cytosol] + L-Valine [periplasm]
   Genes: BFONLB_03259 or BFONLB_04182

186. L-valine reversible transport via proton symport (periplasm) (VALt2rpp)
   H+ [periplasm] + L-Valine [periplasm] => H+ [cytosol] + L-Valine [cytosol]
   Genes: BFONLB_04182